EMBL GEMs Staphylococcus aureus subsp aureus NCTC 8325: Fatty Acid Metabolism
Organism: Staphylococcus aureus subsp aureus NCTC 8325
4 reactions.
The model file names no subsystems; reactions are grouped by the subsystem or pathway that their identifiers have in BiGG, VMH, KEGG or MetaCyc, so a group may be only a fragment of its pathway.

reaction | equation | compartment | EC | gene rule | PMID
FAO1: Fatty acid oxidation (tetradecanoate) | ATP + 7 Coenzyme A + 6 Flavin adenine dinucleotide oxidized + 6 H2O + 6 Nicotinamide adenine dinucleotide + Tetradecanoate (n-C14:0) → 7 Acetyl-CoA + AMP + 6 Flavin adenine dinucleotide reduced + 6 H+ + 6 Nicotinamide adenine dinucleotide - reduced + Diphosphate | cytosol | - | - | -
FAO10 | ATP + 9 Coenzyme A + 7 Flavin adenine dinucleotide oxidized + 8 H2O + 8 Nicotinamide adenine dinucleotide + Octadecenoate (n-C18:1) → 9 Acetyl-CoA + AMP + 7 Flavin adenine dinucleotide reduced + 8 H+ + 8 Nicotinamide adenine dinucleotide - reduced + Diphosphate | cytosol | - | - | -
FAO3: Fatty acid oxidation (octadecanoate) | ATP + 9 Coenzyme A + 8 Flavin adenine dinucleotide oxidized + 8 H2O + 8 Nicotinamide adenine dinucleotide + Octadecanoate (n-C18:0) → 9 Acetyl-CoA + AMP + 8 Flavin adenine dinucleotide reduced + 8 H+ + 8 Nicotinamide adenine dinucleotide - reduced + Diphosphate | cytosol | - | - | -
FAS200 | 3 H+ + Malonyl-CoA + 2 Nicotinamide adenine dinucleotide phosphate - reduced + Octadecanoate (n-C18:0) → CO2 + Coenzyme A + H2O + 2 Nicotinamide adenine dinucleotide phosphate + Arachidic acid | cytosol | - | - | -